EMBL GEMs Bacillus timonensis MM10403188: Amino Acid Metabolism
Organism: Bacillus timonensis MM10403188
3 reactions and 3 genes.
The model file names no subsystems; reactions are grouped by the subsystem or pathway that their identifiers have in BiGG, VMH, KEGG or MetaCyc, so a group may be only a fragment of its pathway.

reaction | equation | compartment | EC | gene rule | PMID
L-alanine dehydrogenase | L-Alanine + H2O + NAD+ → H+ + NADH + Ammonium + Pyruvate | cytosol | 1.4.1.1 | WP_010283068.1 or WP_010678415.1 | -
Pyridoxal-5-phosphate synthase | Glyceraldehyde 3-phosphate + L-Glutamine + Alpha-D-Ribose 5-phosphate → L-Glutamate + H+ + 3 H2O + Phosphate + Pyridoxal 5'-phosphate | cytosol | - | - | -
Ornithine transacetylase | N2-Acetyl-L-ornithine + L-Glutamate ⇌ N-Acetyl-L-glutamate + Ornithine | cytosol | 2.3.1.35 | WP_010283149.1 | -